KBase model GCF_000284255.1, a genome-scale metabolic model of Rubrivivax gelatinosus IL144: subsystems with one or two reactions
The model file names no subsystems; reactions are grouped by the subsystem or pathway that their identifiers have in BiGG, VMH, KEGG or MetaCyc, so a group may be only a fragment of its pathway.

Biosynthesis of siderophore group nonribosomal peptides
1. Isochorismate pyruvate-hydrolase (rxn02177_c0), EC 3.3.2.1
   H2O + Isochorismate → Pyruvate + 2,3-Dihydroxy-2,3-dihydrobenzoate  (cytosol)
   Genes: RGE_RS10970 and RGE_RS17620

Cysteine Metabolism
1. Sulfate adenyltransferase (rxn09240_c0)
   H2O + ATP + GTP + Sulfate ⇌ Phosphate + PPi + GDP + H+ + APS  (cytosol)
   Genes: RGE_RS15215 and RGE_RS15210
2. O3-acetyl-L-serine:thiosulfate 2-amino-2-carboxyethyltransferase (reducing, L-cysteine-forming) (rxn05733_c0), EC 2.5.1.47, 2.5.1.49
   H2S2O3 + O-Acetyl-L-serine + trdrd → Acetate + H+ + Sulfite + L-Cysteine + trdox  (cytosol)
   Genes: RGE_RS04620 and RGE_RS09800

Pentose and glucuronate interconversions
1. ATP:D-xylulose 5-phosphotransferase (rxn01199_c0), EC 2.7.1.17
   ATP + D-Lyxulose ⇌ ADP + H+ + D-Xylulose5-phosphate  (cytosol)
   Genes: RGE_RS05485
2. UTP:alpha-D-glucose-1-phosphate uridylyltransferase (rxn00213_c0), EC 2.7.7.9
   UTP + Glucose-1-phosphate ⇌ PPi + UDP-glucose  (cytosol)
   Genes: RGE_RS16555

superpathway of (Kdo)2-lipid A biosynthesis
1. D-arabinose-5-phosphate aldose-ketose-isomerase (rxn01117_c0), EC 5.3.1.13
   D-Arabinose5-phosphate ⇌ D-Ribulose5-phosphate  (cytosol)
   Genes: RGE_RS22925

(aminomethyl)phosphonate degradation
1. diphosphate phosphohydrolase (rxn00001_c0), EC 3.6.1.1
   H2O + PPi → 2 Phosphate + H+  (cytosol)
   Genes: RGE_RS13725

Methionine Metabolism
1. L-Serine hydro-lyase (adding homocysteine) (rxn00953_c0), EC 4.2.1.22
   L-Serine + Homocysteine ⇌ H2O + Cystathionine  (cytosol)
   Genes: RGE_RS09790

Ascorbate and aldarate metabolism
1. L-gulono-1,4-lactone:oxygen 2-oxidoreductase (rxn02279_c0), EC 1.1.3.8
   O2 + L-Gulonolactone → H2O2 + L-xylo-Hexulonolactone  (cytosol)
   Genes: RGE_RS05505
2. rxn00449 (rxn00449_c0), EC 1.1.3.8
   L-Ascorbate + H+ ⇌ L-xylo-Hexulonolactone  (cytosol)
   Genes: RGE_RS05505

Taurine and hypotaurine metabolism
1. ATP:acetate phosphotransferase (rxn00225_c0), EC 2.7.2.1, 2.7.2.15
   ATP + Acetate ⇌ ADP + Acetylphosphate  (cytosol)
   Genes: RGE_RS00690 and RGE_RS08625 and RGE_RS04870 and RGE_RS01905
2. acetyl-CoA:phosphate acetyltransferase (rxn00173_c0), EC 2.3.1.8
   Phosphate + Acetyl-CoA ⇌ CoA + Acetylphosphate  (cytosol)
   Genes: RGE_RS08620 and RGE_RS01900 and RGE_RS04875 and RGE_RS17205 and RGE_RS02620 and RGE_RS00685

Transport, Vacuolar
1. H2Ot5 (rxn05319_c0)
   H2O [cytosol] → H2O [extracellular space]
2. L-lysine transport out via proton antiport reversible (rxn05305_c0)
   L-Lysine [cytosol] + H+ [extracellular space] ⇌ L-Lysine [extracellular space] + H+ [cytosol]
   Genes: RGE_RS03670 and RGE_RS21840

Inositol phosphate metabolism
1. 1D-myo-Inositol 1-phosphate phosphohydrolase (rxn00881_c0), EC 3.1.3.25
   H2O + Inositol 1-phosphate → Phosphate + L-Inositol  (cytosol)
   Genes: RGE_RS07450
2. 1D-myo-Inositol 4-phosphate phosphohydrolase (rxn00882_c0), EC 3.1.3.25
   H2O + Inositol 4-phosphate → Phosphate + L-Inositol  (cytosol)
   Genes: RGE_RS07450

Purine and Pyrimidine Biosynthesis
1. dihydroorotic acid (menaquinone-8) (rxn08336_c0), EC 1.3.3.1
   S-Dihydroorotate + Menaquinone 8 → Orotate + Menaquinol 8  (cytosol)
   Genes: RGE_RS07940

Naphthalene degradation
1. rxn04713 (rxn04713_c0), EC 2.8.3.-
   Succinyl-CoA + Naphthyl-2-methyl-succinic acid ⇌ Succinate + Naphthyl-2-methyl-succinyl-CoA  (cytosol)
   Genes: RGE_RS00675 and RGE_RS04850

poly(ribitol phosphate) wall teichoic acid biosynthesis I (B. subtilis)
1. UDP-N-acetyl-D-mannosamine:N-acetyl-beta-D-glucosaminyldiphosphoundecaprenol beta-1,4-N-acetylmannosaminyltransferase (rxn03852_c0), EC 2.4.1.187
   UDP-N-acetyl-D-mannosamine + Undecaprenyl diphospho N-acetyl-glucosamine ⇌ UDP + N-Acetyl-beta-D-mannosaminyl-1,4-N-acetyl-D- glucosaminyldiphosphoundecaprenol  (cytosol)
   Genes: RGE_RS05305

Cyanoamino acid metabolism
1. (5-Glutamyl)-peptide:amino-acid 5-glutamyltransferase (rxn02791_c0), EC 2.3.2.2
   L-Glutamate + L-3-Cyanoalanine ⇌ H2O + gamma-Glutamyl-beta-cyanoalanine  (cytosol)
   Genes: RGE_RS18315 and RGE_RS10605

Phosphonate and phosphinate metabolism
1. (2-Aminoethyl)phosphonate:pyruvate aminotransferase (rxn02900_c0), EC 2.6.1.37
   Pyruvate + Ciliatine ⇌ L-Alanine + Phosphonoacetaldehyde  (cytosol)
   Genes: RGE_RS15310
2. 2-Phosphonoacetaldehyde phosphonohydrolase (rxn00537_c0), EC 3.11.1.1
   H2O + Phosphonoacetaldehyde → Phosphate + H+ + Acetaldehyde  (cytosol)
   Genes: RGE_RS15300

Transport, Outer Membrane Porin
1. NMN permease (rxn10181_c0)
   Nicotinamide ribonucleotide [extracellular space] ⇌ Nicotinamide ribonucleotide [cytosol]
   Genes: RGE_RS07355
2. Potassium uptake (rxn05206_c0), EC 1.A.1.-.-
   K+ [extracellular space] ⇌ K+ [cytosol]
   Genes: RGE_RS10870 and RGE_RS16850

catechol degradation to beta-ketoadipate
1. 2,5-Dihydro-5-oxofuran-2-acetate lyase (decyclizing) (rxn02782_c0), EC 5.5.1.1
   Muconolactone ⇌ H+ + cis,cis-Muconate  (cytosol)
   Genes: RGE_RS13020

Teichoic acid biosynthesis
1. trans-hexaprenyltranstransferase (rxn03891_c0), EC 2.5.1.-, 2.5.1.30
   Isopentenyldiphosphate + all-trans-Hexaprenyl diphosphate → PPi + H+ + all-trans-Heptaprenyl diphosphate  (cytosol)
   Genes: RGE_RS20750

superpathway of phospholipid biosynthesis I (bacteria)
1. acyl-CoA:sn-glycerol-3-phosphate 1-O-acyltransferase (rxn10204_c0), EC 2.3.1.15
   Glycerol-3-phosphate + strcoa → CoA + 1-octadecanoyl-sn-glycerol 3-phosphate  (cytosol)
   Genes: RGE_RS20090 and RGE_RS09085

Peptidoglycan Metabolism
1. Undecaprenyl-diphospho-N-acetylmuramoyl-(N-acetylglucosamine)- (rxn03406_c0), EC 6.3.1.2
   ATP + NH3 + Undecaprenyl-diphospho-N-acetylmuramoyl-(N-acetylglucosamine)-L-alanyl-D-glutamyl-L-lysyl-D-alanyl-D-alanine → ADP + Phosphate + H+ + Undecaprenyl-diphospho-N-acetylmuramoyl-(N-acetylglucosamine)-L-alanyl-D-glutaminyl-L-lysyl-D-alanyl-D-alanine  (cytosol)
   Genes: RGE_RS07055 and RGE_RS12805

superoxide radicals degradation
1. Superoxide:superoxide oxidoreductase (rxn00206_c0), EC 1.15.1.1
   2 H+ + 2 O2- → O2 + H2O2  (cytosol)
   Genes: RGE_RS15560 or RGE_RS19175

superpathway of chorismate metabolism
1. GTP 7,8-8,9-dihydrolase (rxn00299_c0), EC 3.5.4.16
   H2O + GTP → Formate + H+ + 7,8-Dihydroneopterin 3'-triphosphate  (cytosol)
   Genes: RGE_RS21815 or RGE_RS08205
2. 1,4-dihydroxy-2-naphthoate octaprenyltransferase (rxn08333_c0), EC 2.5.1.74
   1-4-Dihydroxy-2-naphthoate + Farnesylfarnesylgeraniol → CO2 + PPi + 2-Demethylmenaquinol 8  (cytosol)

Citric Acid Cycle
1. fumarate reductase (rxn08527_c0), EC 1.3.99.1
   Fumarate + Menaquinol 8 ⇌ Succinate + Menaquinone 8  (cytosol)
   Genes: (RGE_RS06005 and RGE_RS10380) or (RGE_RS05995 and RGE_RS06000 and RGE_RS10365 and RGE_RS10370) or (RGE_RS10375 and RGE_RS06010 and RGE_RS06005 and RGE_RS10380)
2. fumarate reductase (rxn08528_c0), EC 1.3.99.1
   Fumarate + 2-Demethylmenaquinol 8 ⇌ Succinate + 2-Demethylmenaquinone 8  (cytosol)
   Genes: (RGE_RS06005 and RGE_RS10380) or (RGE_RS05995 and RGE_RS06000 and RGE_RS10365 and RGE_RS10370) or (RGE_RS10375 and RGE_RS06010 and RGE_RS06005 and RGE_RS10380)

Oxidoreduction of electron transfer metabolites
1. NADH dehydrogenase (ubiquinone-8 & 3.5 protons) (rxn10122_c0), EC 1.6.5.3
   NADH [cytosol] + 4.5 H+ [cytosol] + Ubiquinone-8 [cytosol] ⇌ NAD [cytosol] + 3.5 H+ [extracellular space] + Ubiquinol-8 [cytosol]
   Genes: RGE_RS07695 and RGE_RS07675 and RGE_RS07685 and RGE_RS07720 and RGE_RS07665 and RGE_RS07690 and RGE_RS07715 and RGE_RS07680 and RGE_RS07660 and RGE_RS07700 and RGE_RS07670 and RGE_RS07655 and RGE_RS07710 and RGE_RS07705

rubber biosynthesis
1. Farnesyl diphosphate:Isopentenyl diphosphate farnesyl cistransferase (rxn03843_c0), EC 2.5.1.-
   Isopentenyldiphosphate + Farnesyldiphosphate → PPi + H+ + trans,trans,cis-Geranylgeranyl diphosphate  (cytosol)
   Genes: RGE_RS13295

Lipid A-core biosynthesis (E. coli K-12)
1. heptosyltransferase I (LPS core synthesis) (rxn08710_c0), EC 2.4.-.-
   3 H+ + kdo2-lipid a + ADP-L-glycero-D-manno-heptose → ADP + heptosyl-kdo2-lipidA  (cytosol)
2. heptosyltransferase II (LPS core synthesis) (rxn08711_c0), EC 2.-.-.-
   ADP-L-glycero-D-manno-heptose + heptosyl-kdo2-lipidA ⇌ ADP + heptosyl-heptosyl-kdo2-lipidA  (cytosol)
   Genes: RGE_RS06755 and RGE_RS06780 and RGE_RS12090 and RGE_RS12105

Alanine and Aspartate Metabolism
1. D-Amino acid dehydrogenase (rxn08291_c0), EC 1.4.99.1
   H2O + FAD + H+ + D-Alanine ⇌ NH3 + Pyruvate + FADH2  (cytosol)
   Genes: RGE_RS16950 and RGE_RS13325

Lipids
1. acyl-CoA dehydrogenase (hexadecanoyl-CoA) (rxn05732_c0)
   NADH + H+ + (2E)-Hexadecenoyl-CoA → NAD + Palmitoyl-CoA  (cytosol)
   Genes: RGE_RS06905

ATP biosynthesis
1. F(1)-ATPase (rxn10042_c0), EC 3.6.3.14, 7.1.2.2
   ADP [cytosol] + Phosphate [cytosol] + 4 H+ [extracellular space] ⇌ H2O [cytosol] + ATP [cytosol] + 3 H+ [cytosol]
   Genes: RGE_RS01085 and RGE_RS01125 and RGE_RS01105 and RGE_RS01090 and RGE_RS01100 and RGE_RS01095

adenosylcobalamin biosynthesis II (aerobic)
1. S-adenosyl-L-methionine:uroporphyrinogen-III C-methyltransferase (rxn05005_c0), EC 2.1.1.107
   S-Adenosyl-L-methionine + UroporphyrinogenIII ⇌ S-Adenosyl-homocysteine + H+ + Precorrin 1  (cytosol)
   Genes: RGE_RS11415 and RGE_RS09150 and RGE_RS03245
2. S-adenosyl-L-methionine:precorrin-1 C-methyltransferase (rxn05006_c0), EC 2.1.1.107
   S-Adenosyl-L-methionine + Precorrin 1 ⇌ S-Adenosyl-homocysteine + Precorrin 2  (cytosol)
   Genes: RGE_RS11415 and RGE_RS09150 and RGE_RS03245

Transport, extracellular
1. L-lactate reversible transport via proton symport (rxn05602_c0)
   H+ [extracellular space] + L-Lactate [extracellular space] ⇌ H+ [cytosol] + L-Lactate [cytosol]
   Genes: RGE_RS17350
2. calcium transport in/out via proton antiporter (rxn05514_c0), EC 2.A.19.-.-
   Ca2+ [extracellular space] + H+ [cytosol] → Ca2+ [cytosol] + H+ [extracellular space]

superpathway of methylglyoxal degradation
1. D-lactate dehydrogenase (rxn08783_c0), EC 1.1.-.-, 1.1.2.4, 1.1.5.-
   D-Lactate + Ubiquinone-8 → Pyruvate + Ubiquinol-8  (cytosol)
   Genes: RGE_RS17335

aerobic respiration I (cytochrome c)
1. dihydronicotinamide adenine dinucleotide-coenzyme Q reductase (rxn08975_c0), EC 1.6.5.2, 1.6.5.3, 1.6.5.9
   NADH + H+ + Ubiquinone-8 → NAD + Ubiquinol-8  (cytosol)
   Genes: RGE_RS10065
2. fumarate reductase complex (i.e. FRD, involved in anaerobic respiration, repressed in aerobic respiration) (rxn09272_c0), EC 1.3.5.1, 1.3.99.1
   Succinate + Ubiquinone-8 ⇌ Fumarate + Ubiquinol-8  (cytosol)
   Genes: (RGE_RS06005 and RGE_RS10380) or (RGE_RS05995 and RGE_RS06000 and RGE_RS10365 and RGE_RS10370) or (RGE_RS10375 and RGE_RS06010 and RGE_RS06005 and RGE_RS10380)

ophiobolin F biosynthesis
1. geranylgeranyl-diphosphate:isopentenyl-diphosphate transtransferase (rxn05287_c0), EC 2.5.1.81
   Isopentenyldiphosphate + Geranylgeranyl diphosphate → PPi + H+ + pendp  (cytosol)
   Genes: RGE_RS20750

enterobacterial common antigen biosynthesis
1. UDP-N-acetyl-D-glucosamine:undecaprenyl-phosphate N-acetyl-D-glucosamine phosphotransferase (rxn08040_c0), EC 2.7.8.33
   UDP-N-acetylglucosamine + Undecaprenylphosphate ⇌ UMP + Undecaprenyl diphospho N-acetyl-glucosamine  (cytosol)
   Genes: RGE_RS20130

Quinone Biosynthesis
1. PPTT (rxn03892_c0), EC 2.5.1.-, 2.5.1.33
   Isopentenyldiphosphate + pendp → PPi + H+ + all-trans-Hexaprenyl diphosphate  (cytosol)
   Genes: RGE_RS20750

Selenocompound metabolism
1. ATP:selenide, water phosphotransferase (rxn02569_c0), EC 2.7.9.3
   H2O + ATP + Selenide ⇌ Phosphate + AMP + 2 H+ + Selenophosphate  (cytosol)
   Genes: RGE_RS01920

L-methionine salvage from L-homocysteine
1. S-methylmethionine homocysteine transmethylase (rxn08703_c0), EC 2.1.1.10
   Homocysteine + S-Methyl-L-methionine ⇌ 2 L-Methionine + H+  (cytosol)
   Genes: RGE_RS05655

pyruvate fermentation to hexanol (engineered)
1. trans-2-hexenoyl-CoA  reductase (NAD+) (rxn10010_c0), EC 1.3.1.44
   NADH + H+ + (2E)-Hexenoyl-CoA → NAD + Hexanoyl-CoA  (cytosol)
   Genes: RGE_RS06905

long-chain fatty acid activation
1. acyl-coenzyme A ligase (rxn09449_c0), EC 6.2.1.3
   ATP + CoA + ocdca → PPi + AMP + H+ + strcoa  (cytosol)
   Genes: RGE_RS22495 and RGE_RS14710 and RGE_RS14720 and RGE_RS02965 and RGE_RS03805 and RGE_RS14525 and RGE_RS18185 and RGE_RS08160 and RGE_RS22885 and RGE_RS21105 and RGE_RS01765
2. acyl-coenzyme A ligase (rxn05736_c0), EC 6.2.1.3
   ATP + CoA + Myristic acid → PPi + AMP + H+ + Myristoyl-CoA  (cytosol)
   Genes: RGE_RS14720 and RGE_RS14710 and RGE_RS22495 and RGE_RS02965 and RGE_RS03805 and RGE_RS14525 and RGE_RS18185 and RGE_RS08160 and RGE_RS22885 and RGE_RS21105 and RGE_RS01765

Valine, leucine, and isoleucine metabolism
1. 3-Hydroxy-2-methylpropanoate:NAD+ oxidoreductase (rxn01480_c0), EC 1.1.1.31
   NAD + 3-Hydroxyisobutyrate ⇌ NADH + H+ + 3-Oxo-2-methylpropanoate  (cytosol)
   Genes: RGE_RS04505 and RGE_RS11875 and RGE_RS15595

Carbon fixation pathways in prokaryotes
1. Succinate:(acceptor) oxidoreductase (rxn00288_c0), EC 1.3.99.1
   Fumarate + FADH2 → FAD + Succinate + H+  (cytosol)
   Genes: RGE_RS05995 or RGE_RS06000 or (RGE_RS10375 and RGE_RS06010 and RGE_RS06005 and RGE_RS10380) or RGE_RS10365 or RGE_RS10370

superpathway of cytosolic glycolysis (plants), pyruvate dehydrogenase and TCA cycle
1. 2-Oxoglutarate dehydrogenase complex (rxn08094_c0), EC 1.2.1.M9, 1.2.4.2, 1.8.1.4
   NAD + CoA + 2-Oxoglutarate ⇌ NADH + CO2 + Succinyl-CoA  (cytosol)
   Genes: RGE_RS13500 or RGE_RS13485 or RGE_RS13495

Channel-type facilitator
1. potassium transport out via proton antiport (rxn05596_c0), EC 2.A.37.-.-
   H+ [extracellular space] + K+ [cytosol] ⇌ H+ [cytosol] + K+ [extracellular space]
   Genes: RGE_RS21195 or RGE_RS21200

Carbohydrates and related molecules
1. (R,R)-tartrate carboxy-lyase (D-glycerate-forming) (rxn01285_c0), EC 4.1.1.73
   H+ + Tartrate → CO2 + Glycerate  (cytosol)
   Genes: RGE_RS19610

trehalose biosynthesis I
1. UDPglucose:D-glucose-6-phosphate 1-alpha-D-glucosyltransferase (rxn00605_c0), EC 2.4.1.15
   UDP-glucose + D-glucose-6-phosphate ⇌ UDP + Trehalose 6-phosphate  (cytosol)
   Genes: RGE_RS11485

Nucleotide Metabolism
1. adenylate kinase (Inorganic triphosphate) (rxn10052_c0)
   AMP + Triphosphate ⇌ ADP + PPi  (cytosol)
   Genes: RGE_RS15590

Aminobenzoate degradation
1. 4-Nitrophenyl phosphate phosphohydrolase (rxn02166_c0), EC 3.1.3.1, 3.1.3.2, 3.1.3.41
   H2O + 4-Nitrophenyl phosphate → Phosphate + PNP  (cytosol)
   Genes: RGE_RS02905 and RGE_RS09985 and RGE_RS19320

superpathway of histidine, purine, and pyrimidine biosynthesis
1. (S)-dihydroorotate:quinone oxidoreductase (rxn08335_c0), EC 1.3.3.1, 1.3.5.2
   S-Dihydroorotate + Ubiquinone-8 → Orotate + Ubiquinol-8  (cytosol)
   Genes: RGE_RS07940

Respiration
1. Ferredoxin:NADP+ oxidoreductase (rxn05937_c0), EC 1.18.1.2
   NADP + H+ + Reducedferredoxin ⇌ NADPH + Oxidizedferredoxin  (cytosol)
   Genes: RGE_RS10450

sedoheptulose bisphosphate bypass
1. ATP:Sedoheptulose 7-phosphate 1-phosphotransferase (rxn01343_c0), EC 2.7.1.11
   ATP + Sedoheptulose7-phosphate ⇌ ADP + H+ + Sedoheptulose 1,7-bisphosphate  (cytosol)
   Genes: RGE_RS06975 and RGE_RS03650

superpathway of purine nucleotides de novo biosynthesis II
1. glycinamide ribonucleotide transformylase (rxn04783_c0), EC 2.1.2.-
   ATP + Formate + GAR → ADP + Phosphate + H+ + N-Formyl-GAR  (cytosol)
   Genes: RGE_RS02485

pentose phosphate pathway (oxidative branch) I
1. D-glucose-6-phosphate:NADP+ 1-oxidoreductase (rxn00604_c0), EC 1.1.1.363, 1.1.1.49
   NADP + D-glucose-6-phosphate ⇌ NADPH + H+ + 6-phospho-D-glucono-1-5-lactone  (cytosol)
   Genes: RGE_RS04100

beta-alanine biosynthesis II
1. Propanoate:CoA ligase (AMP-forming) (rxn00674_c0), EC 6.2.1.1, 6.2.1.17
   ATP + CoA + Propionate ⇌ PPi + AMP + H+ + Propionyl-CoA  (cytosol)
   Genes: RGE_RS15895

Transport, periplasmatic
1. cellobiose transport via PEP:Pyr PTS (rxn05518_c0)
   Phosphoenolpyruvate [cytosol] + CELB [extracellular space] ⇌ Pyruvate [cytosol] + cellobiose 6-phoshate [cytosol]
   Genes: RGE_RS18560 and RGE_RS18565

Fatty acid activation
1. fatty-acid--CoA ligase (octadecenoate) (rxn09448_c0)
   ATP + CoA + octadecenoate → PPi + AMP + Octadecenoyl-CoA  (cytosol)
   Genes: RGE_RS22495 and RGE_RS14720 and RGE_RS14710 and RGE_RS02965 and RGE_RS14525 and RGE_RS18185 and RGE_RS08160 and RGE_RS22885 and RGE_RS21105 and RGE_RS03805 and RGE_RS01765

L-lysine biosynthesis I
1. L-Aspartate-4-semialdehyde hydro-lyase (adding pyruvate and cyclizing) (rxn01644_c0), EC 4.2.1.52
   Pyruvate + L-Aspartate4-semialdehyde → 2 H2O + H+ + Dihydrodipicolinate  (cytosol)

Fatty acid synthesis
1. Fatty acid biosynthesis (n-C18:0) (rxn10954_c0)
   16 NADPH + 15 H+ + Acetoacetyl-ACP + 7 Malonyl-acyl-carrierprotein- → 8 H2O + 16 NADP + 7 CO2 + 7 ACP + Octadecanoyl-ACP  (cytosol)

L-leucine degradation I
1. 4-methyl-2-oxopentanoate:NAD+ oxidoreductase (CoA-mehtylpropanoylating) (rxn01207_c0), EC 1.2.1.25
   NADH + CO2 + Isovaleryl-CoA → NAD + CoA + 4MOP  (cytosol)

Threonine and Lysine Metabolism
1. diaminopimelate dehydrogenase (rxn10484_c0)
   NADPH + NH3 + 2 H+ + tetrahydrodipicolinate → NADP + meso-2,6-Diaminopimelate  (cytosol)